AGORA2 Staphylococcus aureus M0173: Glycerophospholipid metabolism (part 1 of 2)
Organism: Staphylococcus aureus M0173
160 reactions and 22 genes.

reaction | equation | compartment | EC | gene rule | PMID
AIHPDCOATA: 14-methyl-hexa-decanoyl-ACP[acyl-carrier-protein] transferase | 14-methyl-hexa-decanoyl-ACP + Coenzyme A ⇌ acyl carrier protein + fa12coa,Anteiso-C17:0 CoA Anteisoheptadecanoyl-CoA | cytosol | 2.3.1.180 | SWU_RS14125 | -
2MBCOATA: 2-methylbutanoyl-CoA[acyl-carrier-protein] transferase | 2-methylbutanoyl-CoA(4-) + acyl carrier protein ⇌ 2-methylbutanoyl-ACP,2-methylbutyryl-ACP + Coenzyme A | cytosol | 2.3.1.180 | SWU_RS14125 | -
AIPDCOATA: 12-methyl-tetra-decanoyl-ACP[acyl-carrier-protein] transferase | 12-methyl-tetra-decanoyl-ACP + Coenzyme A ⇌ acyl carrier protein + fa4coa,Anteiso-C15:0 CoA Anteisopentadecanoyl-CoA | cytosol | 2.3.1.180 | SWU_RS14125 | -
IBCOATA: 2-methylpropionyl-CoA[acyl-carrier-protein] transferase | acyl carrier protein + isobutyryl-CoA(4-) ⇌ 2-methylpropionyl-ACP,isobutyryl-ACP + Coenzyme A | cytosol | 2.3.1.180 | SWU_RS14125 | -
IHDCOATA: 14-methyl-pentadecanoyl-ACP[acyl-carrier-protein] transferase | 14-methyl-pentadecanoyl-ACP + Coenzyme A ⇌ acyl carrier protein + fa6coa,Iso-C16:0 CoA Isohexadecanoyl-CoA | cytosol | 2.3.1.180 | SWU_RS14125 | -
IHPDCOATA: 15-methyl-hexa-decanoyl-ACP[acyl-carrier-protein] transferase | 15-methyl-hexa-decanoyl-ACP + Coenzyme A ⇌ acyl carrier protein + fa11coa, Iso-C17:0 CoA Isoheptadecanoyl-CoA | cytosol | 2.3.1.180 | SWU_RS14125 | -
IPDCOATA: 13-methyl-tetra-decanoyl-ACP[acyl-carrier-protein] transferase | 13-methyl-tetra-decanoyl-ACP + Coenzyme A ⇌ acyl carrier protein + fa3coa,Iso-C15:0 CoA Isopentadecanoyl-CoA | cytosol | 2.3.1.180 | SWU_RS14125 | -
ITDCOATA: 12-methyl-tridecanoyl-ACP[acyl-carrier-protein] transferase | 12-methyl-tridecanoyl-ACP + Coenzyme A ⇌ acyl carrier protein + fa1coa,Iso-C14:0 CoA Isotetradecanoyl-CoA | cytosol | 2.3.1.180 | SWU_RS14125 | -
IVCOATA: 3-methylbutanoyl-CoA[acyl-carrier-protein] transferase | acyl carrier protein + Isovaleryl-CoA ⇌ 3-methylbutanoyl-ACP,isovaleryl-ACP + Coenzyme A | cytosol | 2.3.1.180 | SWU_RS14125 | -
PMTCOATA: hexadecanoyl-ACP[acyl-carrier-protein] transferase | Coenzyme A + Palmitoyl-ACP (n-C16:0ACP) ⇌ acyl carrier protein + Palmitoyl-CoA (n-C16:0CoA) | cytosol | 2.3.1.180 | SWU_RS14125 | -
STCOATA: stearyl-ACP[acyl-carrier-protein] transferase | Coenzyme A + Octadecanoyl-ACP (n-C18:0ACP) ⇌ acyl carrier protein + Stearoyl-CoA (n-C18:0CoA) | cytosol | 2.3.1.180 | SWU_RS14125 | -
TDCOATA: tetradecanoyl-ACP[acyl-carrier-protein] transferase | Coenzyme A + Myristoyl-ACP (n-C14:0ACP) ⇌ acyl carrier protein + Tetradecanoyl-CoA (n-C14:0CoA) | cytosol | 2.3.1.180 | SWU_RS14125 | -
ACOAAGPAT140: myristoyl-1-acylglycerol-3-phosphate O-acyltransferase | 1-tetradecanoyl-sn-glycerol 3-phosphate + Tetradecanoyl-CoA (n-C14:0CoA) → Coenzyme A + 1,2-ditetradecanoyl-sn-glycerol 3-phosphate | cytosol | 2.3.1.51 | SWU_RS16525 | -
DASYN140: CDP-diacylglycerol synthetase (n-C14:0) | CTP + proton + 1,2-ditetradecanoyl-sn-glycerol 3-phosphate → CDP-1,2-ditetradecanoylglycerol + Diphosphate | cytosol | 2.7.7.41 | SWU_RS14285 | -
PGSA140: Phosphatidylglycerol synthase (n-C14:0) | CDP-1,2-ditetradecanoylglycerol + Glycerol 3-phosphate → CMP + proton + Phosphatidylglycerophosphate (ditetradecanoyl, n-C14:0) | cytosol | 2.7.8.5 | SWU_RS14395 | -
ACOAAGPAT180: stearoyl-1-acylglycerol-3-phosphate O-acyltransferase | 1-octadecanoyl-sn-glycerol 3-phosphate + Stearoyl-CoA (n-C18:0CoA) → Coenzyme A + 1,2-dioctadecanoyl-sn-glycerol 3-phosphate | cytosol | 2.3.1.51 | SWU_RS16525 | -
DASYN180: CDP-diacylglycerol synthetase (n-C18:0) | CTP + proton + 1,2-dioctadecanoyl-sn-glycerol 3-phosphate → CDP-1,2-dioctadecanoylglycerol + Diphosphate | cytosol | 2.7.7.41 | SWU_RS14285 | -
PGSA180: Phosphatidylglycerol synthase (n-C18:0) | CDP-1,2-dioctadecanoylglycerol + Glycerol 3-phosphate → CMP + proton + Phosphatidylglycerophosphate (dioctadecanoyl, n-C18:0) | cytosol | 2.7.8.5 | SWU_RS14395 | -
PGPP180: phosphatidylglycerol phosphate phosphatase (n-C18:0) | Water + Phosphatidylglycerophosphate (dioctadecanoyl, n-C18:0) → Phosphatidylglycerol (dioctadecanoyl, n-C18:0) + hydrogenphosphate | cytosol | 3.1.3.27 | - | -
CLPNS180: stearoyl-cardiolipin synthase | 2 Phosphatidylglycerol (dioctadecanoyl, n-C18:0) ⇌ cardiolipin (tetraoctadecanoyl, n-C18:0) + Glycerol | cytosol | 2.7.8.- | SWU_RS05340 or SWU_RS14575 | -
CLPNS140: myristoyl-cardiolipin synthase | 2 Phosphatidylglycerol (ditetradecanoyl, n-C14:0) ⇌ cardiolipin (tetratetradecanoyl, n-C14:0) + Glycerol | cytosol | 2.7.8.- | SWU_RS14575 or SWU_RS05340 | -
CLPNS160: palmitoyl-cardiolipin synthase | 2 Phosphatidylglycerol (dihexadecanoyl, n-C16:0) ⇌ cardiolipin (tetrahexadecanoyl, n-C16:0) + Glycerol | cytosol | 2.7.8.- | SWU_RS05340 or SWU_RS14575 | -
CLPNSAI15: anteisopentadecanoyl-cardiolipin synthase | 2 Phosphatidylglycerol (12-methyl-tetradecanoyl, anteiso-C15) ⇌ cardiolipin (12-methyl-tetradecanoyl, anteiso-C15) + Glycerol | cytosol | 2.7.8.- | SWU_RS05340 or SWU_RS14575 | -
CLPNSAI17: anteisoheptadecanoyl-cardiolipin synthase | 2 Phosphatidylglycerol (14-methyl-hexadecanoyl, anteiso-C17) ⇌ cardiolipin (14-methyl-hexadecanoyl, anteiso-C17) + Glycerol | cytosol | 2.7.8.- | SWU_RS14575 or SWU_RS05340 | -
CLPNSI14: isotetradecanoyl-cardiolipin synthase | 2 Phosphatidylglycerol (12-methyltridecanoyl, iso-C14) ⇌ cardiolipin (12-methyl-tridecanoyl, iso-C14) + Glycerol | cytosol | 2.7.8.- | SWU_RS14575 or SWU_RS05340 | -
CLPNSI15: isopentadecanoyl-cardiolipin synthase | 2 Phosphatidylglycerol (13-methyltetradecanoyl, iso-C15) ⇌ cardiolipin (13-methyl-tetradecanoyl, iso-C15) + Glycerol | cytosol | 2.7.8.- | SWU_RS05340 or SWU_RS14575 | -
CLPNSI16: isohexadecanoyl-cardiolipin synthase | 2 Phosphatidylglycerol (14-methylpentadecanoyl, iso-C16) ⇌ cardiolipin (14-methyl-pentadecanoyl, iso-C16) + Glycerol | cytosol | 2.7.8.- | SWU_RS14575 or SWU_RS05340 | -
CLPNSI17: isoheptadecanoyl-cardiolipin synthase | 2 Phosphatidylglycerol (15-methyl-hexadecanoyl, iso-C17) ⇌ cardiolipin (15-methyl-hexadecanoyl, iso-C17) + Glycerol | cytosol | 2.7.8.- | SWU_RS05340 or SWU_RS14575 | -
GLYK: Glycerol Kinase | ATP + Glycerol → ADP + Glycerol 3-phosphate + proton | cytosol | 2.7.1.30 | SWU_RS14475 | -
G3PAT120: glycerol-3-phosphate acyltransferase (C12:0) | Dodecanoyl-ACP (n-C12:0ACP) + Glycerol 3-phosphate → 1-acyl-sn-glycerol 3-phosphate(2-) + acyl carrier protein | cytosol | 2.3.1.15 | SWU_RS14120 and SWU_RS14745 | -
AGPAT120: 1-tetradecanoyl-sn-glycerol 3-phosphate O-acyltransferase (n-C12:0) | 1-acyl-sn-glycerol 3-phosphate(2-) + Dodecanoyl-ACP (n-C12:0ACP) → acyl carrier protein + 1,2-didodecanoyl-sn-glycerol 3-phosphate | cytosol | 2.3.1.51 | SWU_RS16525 | -
DASYN120: CDP-diacylglycerol synthetase (n-C12:0) | CTP + proton + 1,2-didodecanoyl-sn-glycerol 3-phosphate → CDP-1,2-didodecanoylglycerol + Diphosphate | cytosol | 2.7.7.41 | SWU_RS14285 | -
PGSA120: Phosphatidylglycerol synthase (n-C12:0) | CDP-1,2-didodecanoylglycerol + Glycerol 3-phosphate → CMP + proton + Phosphatidylglycerophosphate (didodecanoyl, n-C12:0) | cytosol | 2.7.8.5 | SWU_RS14395 | -
LPLIPAL1A120: Lysophospholipase L1 (2-acylglycerophosphotidate, n-C12:0) | 1-acyl-sn-glycerol 3-phosphate(2-) + Water → laurate + Glycerol 3-phosphate + proton | cytosol | 3.1.1.5 | SWU_RS14485 or SWU_RS16705 | -
G3PAT140: glycerol-3-phosphate acyltransferase (C14:0) | Glycerol 3-phosphate + Myristoyl-ACP (n-C14:0ACP) → 1-tetradecanoyl-sn-glycerol 3-phosphate + acyl carrier protein | cytosol | 2.3.1.15 | SWU_RS14745 and SWU_RS14120 | -
AGPAT140: 1-tetradecanoyl-sn-glycerol 3-phosphate O-acyltransferase (n-C14:0) | 1-tetradecanoyl-sn-glycerol 3-phosphate + Myristoyl-ACP (n-C14:0ACP) → acyl carrier protein + 1,2-ditetradecanoyl-sn-glycerol 3-phosphate | cytosol | 2.3.1.51 | SWU_RS16525 | -
LPLIPAL1A140: Lysophospholipase L1 (2-acylglycerophosphotidate, n-C14:0) | 1-tetradecanoyl-sn-glycerol 3-phosphate + Water → Glycerol 3-phosphate + proton + tetradecanoate (n-C14:0) | cytosol | 3.1.1.5 | SWU_RS16705 or SWU_RS14485 | -
G3PAT141: glycerol-3-phosphate acyltransferase (C14:1) | Glycerol 3-phosphate + cis-tetradec-7-enoyl-[acyl-carrier protein] (n-C14:1) → 1-tetradec-7-enoyl-sn-glycerol 3-phosphate + acyl carrier protein | cytosol | 2.3.1.15 | SWU_RS14745 and SWU_RS14120 | -
AGPAT141: 1-tetradec-7-enoyl-sn-glycerol 3-phosphate O-acyltransferase (n-C14:1) | 1-tetradec-7-enoyl-sn-glycerol 3-phosphate + cis-tetradec-7-enoyl-[acyl-carrier protein] (n-C14:1) → acyl carrier protein + 1,2-ditetradec-7-enoyl-sn-glycerol 3-phosphate | cytosol | 2.3.1.51 | SWU_RS16525 | -
DASYN141: CDP-diacylglycerol synthetase (n-C14:1) | CTP + proton + 1,2-ditetradec-7-enoyl-sn-glycerol 3-phosphate → CDP-1,2-ditetradec-7-enoylglycerol + Diphosphate | cytosol | 2.7.7.41 | SWU_RS14285 | -
PGSA141: Phosphatidylglycerol synthase (n-C14:1) | CDP-1,2-ditetradec-7-enoylglycerol + Glycerol 3-phosphate → CMP + proton + Phosphatidylglycerophosphate (ditetradec-7-enoyl, n-C14:1) | cytosol | 2.7.8.5 | SWU_RS14395 | -
LPLIPAL1A141: Lysophospholipase L1 (2-acylglycerophosphotidate, n-C14:1) | 1-tetradec-7-enoyl-sn-glycerol 3-phosphate + Water → Glycerol 3-phosphate + proton + tetradecenoate (n-C14:1) | cytosol | 3.1.1.5 | SWU_RS14485 or SWU_RS16705 | -
G3PAT160: glycerol-3-phosphate acyltransferase (C16:0) | Glycerol 3-phosphate + Palmitoyl-ACP (n-C16:0ACP) → 1-hexadecanoyl-sn-glycerol 3-phosphate + acyl carrier protein | cytosol | 2.3.1.15 | SWU_RS14745 and SWU_RS14120 | -
ACOAAGPAT160: palmitoyl-1-acylglycerol-3-phosphate O-acyltransferase | 1-hexadecanoyl-sn-glycerol 3-phosphate + Palmitoyl-CoA (n-C16:0CoA) → Coenzyme A + 1,2-dihexadecanoyl-sn-glycerol 3-phosphate | cytosol | 2.3.1.51 | SWU_RS16525 | -
DASYN160: CDP-diacylglycerol synthetase (n-C16:0) | CTP + proton + 1,2-dihexadecanoyl-sn-glycerol 3-phosphate → CDP-1,2-dihexadecanoylglycerol + Diphosphate | cytosol | 2.7.7.41 | SWU_RS14285 | -
PGSA160: Phosphatidylglycerol synthase (n-C16:0) | CDP-1,2-dihexadecanoylglycerol + Glycerol 3-phosphate → CMP + proton + Phosphatidylglycerophosphate (dihexadecanoyl, n-C16:0) | cytosol | 2.7.8.5 | SWU_RS14395 | -
AGPAT160: 1-hexadecanoyl-sn-glycerol 3-phosphate O-acyltransferase (n-C16:0) | 1-hexadecanoyl-sn-glycerol 3-phosphate + Palmitoyl-ACP (n-C16:0ACP) → acyl carrier protein + 1,2-dihexadecanoyl-sn-glycerol 3-phosphate | cytosol | 2.3.1.51 | SWU_RS16525 | -
LPLIPAL1A160: Lysophospholipase L1 (2-acylglycerophosphotidate, n-C16:0) | 1-hexadecanoyl-sn-glycerol 3-phosphate + Water → Glycerol 3-phosphate + proton + Hexadecanoate (n-C16:0) | cytosol | 3.1.1.5 | SWU_RS16705 or SWU_RS14485 | -
G3PAT161: glycerol-3-phosphate acyltransferase (C16:1) | Glycerol 3-phosphate + cis-hexadec-9-enoyl-[acyl-carrier protein] (n-C16:1) → 1-hexadec-9-enoyl-sn-glycerol 3-phosphate + acyl carrier protein | cytosol | 2.3.1.15 | SWU_RS14745 and SWU_RS14120 | -
AGPAT161: 1-hexadec-7-enoyl-sn-glycerol 3-phosphate O-acyltransferase (n-C16:1) | 1-hexadec-9-enoyl-sn-glycerol 3-phosphate + cis-hexadec-9-enoyl-[acyl-carrier protein] (n-C16:1) → acyl carrier protein + 1,2-dihexadec-9-enoyl-sn-glycerol 3-phosphate | cytosol | 2.3.1.51 | SWU_RS16525 | -
DASYN161: CDP-diacylglycerol synthetase (n-C16:1) | CTP + proton + 1,2-dihexadec-9-enoyl-sn-glycerol 3-phosphate → CDP-1,2-dihexadec-9-enoylglycerol + Diphosphate | cytosol | 2.7.7.41 | SWU_RS14285 | -
PGSA161: Phosphatidylglycerol synthase (n-C16:1) | CDP-1,2-dihexadec-9-enoylglycerol + Glycerol 3-phosphate → CMP + proton + Phosphatidylglycerophosphate (dihexadec-9-enoyl, n-C16:1) | cytosol | 2.7.8.5 | SWU_RS14395 | -
LPLIPAL1A161: Lysophospholipase L1 (2-acylglycerophosphotidate, n-C16:1) | 1-hexadec-9-enoyl-sn-glycerol 3-phosphate + Water → Glycerol 3-phosphate + proton + Hexadecenoate (n-C16:1) | cytosol | 3.1.1.5 | SWU_RS14485 or SWU_RS16705 | -
G3PAT180: glycerol-3-phosphate acyltransferase (C18:0) | Glycerol 3-phosphate + Octadecanoyl-ACP (n-C18:0ACP) → 1-octadecanoyl-sn-glycerol 3-phosphate + acyl carrier protein | cytosol | 2.3.1.15 | SWU_RS14745 and SWU_RS14120 | -
AGPAT180: 1-octadecanoyl-sn-glycerol 3-phosphate O-acyltransferase (n-C18:0) | 1-octadecanoyl-sn-glycerol 3-phosphate + Octadecanoyl-ACP (n-C18:0ACP) → acyl carrier protein + 1,2-dioctadecanoyl-sn-glycerol 3-phosphate | cytosol | 2.3.1.51 | SWU_RS16525 | -
PAPA180: Phosphatidate phosphatase (n-C18:0) | Water + 1,2-dioctadecanoyl-sn-glycerol 3-phosphate → 1,2-Diacyl-sn-glycerol (dioctadecanoyl, n-C18:0) + hydrogenphosphate | cytosol | 3.1.3.4 | - | -
DAGK180: diacylglycerol kinase (n-C18:0) | 1,2-Diacyl-sn-glycerol (dioctadecanoyl, n-C18:0) + ATP → ADP + proton + 1,2-dioctadecanoyl-sn-glycerol 3-phosphate | cytosol | 2.7.1.107 | SWU_RS15785 | -
LPLIPAL1A180: Lysophospholipase L1 (2-acylglycerophosphotidate, n-C18:0) | 1-octadecanoyl-sn-glycerol 3-phosphate + Water → Glycerol 3-phosphate + proton + octadecanoate (n-C18:0) | cytosol | 3.1.1.5 | SWU_RS16705 or SWU_RS14485 | -
G3PAT181: glycerol-3-phosphate acyltransferase (C18:1) | Glycerol 3-phosphate + cis-octadec-11-enoyl-[acyl-carrier protein] (n-C18:1) → 1-octadec-11-enoyl-sn-glycerol 3-phosphate + acyl carrier protein | cytosol | 2.3.1.15 | SWU_RS14745 and SWU_RS14120 | -
AGPAT181: 1-octadec-7-enoyl-sn-glycerol 3-phosphate O-acyltransferase (n-C18:1) | 1-octadec-11-enoyl-sn-glycerol 3-phosphate + cis-octadec-11-enoyl-[acyl-carrier protein] (n-C18:1) → acyl carrier protein + 1,2-dioctadec-11-enoyl-sn-glycerol 3-phosphate | cytosol | 2.3.1.51 | SWU_RS16525 | -
DASYN181: CDP-diacylglycerol synthetase (n-C18:1) | CTP + proton + 1,2-dioctadec-11-enoyl-sn-glycerol 3-phosphate → CDP-1,2-dioctadec-11-enoylglycerol + Diphosphate | cytosol | 2.7.7.41 | SWU_RS14285 | -
PGSA181: Phosphatidylglycerol synthase (n-C18:1) | CDP-1,2-dioctadec-11-enoylglycerol + Glycerol 3-phosphate → CMP + proton + Phosphatidylglycerophosphate (dioctadec-11-enoyl, n-C18:1) | cytosol | 2.7.8.5 | SWU_RS14395 | -
LPLIPAL1A181: Lysophospholipase L1 (2-acylglycerophosphotidate, n-C18:1) | 1-octadec-11-enoyl-sn-glycerol 3-phosphate + Water → Glycerol 3-phosphate + proton + octadecenoate (n-C18:1) | cytosol | 3.1.1.5 | SWU_RS14485 or SWU_RS16705 | -
G3PATAI15: anteisopentadecanoyl-glycerol-3-phosphate O-acyltransferase | fa4coa,Anteiso-C15:0 CoA Anteisopentadecanoyl-CoA + Glycerol 3-phosphate + proton → 1-anteisopentadecanoyl-sn-glycerol 3-phosphate (12-methyl-tetradecanoyl, anteiso-C15) + Coenzyme A | cytosol | 2.3.1.15 | SWU_RS14745 and SWU_RS14120 | -
ACOAAGPATAI15: anteisopentadecanoyl-1-acylglycerol-3-phosphate O-acyltransferase | 1-anteisopentadecanoyl-sn-glycerol 3-phosphate (12-methyl-tetradecanoyl, anteiso-C15) + fa4coa,Anteiso-C15:0 CoA Anteisopentadecanoyl-CoA → Coenzyme A + proton + 1,2-dianteisopentadecanoyl-sn-glycerol 3-phosphate (12-methyl-tetradecanoyl, anteiso-C15) | cytosol | 2.3.1.51 | SWU_RS16525 | -
DASYNAI15: anteisopentadecanoyl-phosphatidate cytidylyltransferase | CTP + proton + 1,2-dianteisopentadecanoyl-sn-glycerol 3-phosphate (12-methyl-tetradecanoyl, anteiso-C15) → CDP-1,2-dianteisopentadecanoylglycerol (12-methyl-tetradecanoyl, anteiso-C15) + Diphosphate | cytosol | 2.7.7.41 | SWU_RS14285 | -
PGSAAI15: anteisopentadecanoyl-CDPdiacylglycerolsn-glycerol-3-phosphate 3-phosphatidyltransferase | CDP-1,2-dianteisopentadecanoylglycerol (12-methyl-tetradecanoyl, anteiso-C15) + Glycerol 3-phosphate → CMP + proton + Phosphatidylglycerophosphate (12-methyl-tetradecanoyl, anteiso-C15) | cytosol | 2.7.8.5 | SWU_RS14395 | -
G3PATAI17: anteisoheptadecanoyl-glycerol-3-phosphate O-acyltransferase | fa12coa,Anteiso-C17:0 CoA Anteisoheptadecanoyl-CoA + Glycerol 3-phosphate → 1-anteisoheptadecanoyl-sn-glycerol 3-phosphate (14-methyl-hexadecanoyl, anteiso-C17) + Coenzyme A | cytosol | 2.3.1.15 | SWU_RS14745 and SWU_RS14120 | -
ACOAAGPATAI17: anteisoheptadecanoyl-1-acylglycerol-3-phosphate O-acyltransferase | 1-anteisoheptadecanoyl-sn-glycerol 3-phosphate (14-methyl-hexadecanoyl, anteiso-C17) + fa12coa,Anteiso-C17:0 CoA Anteisoheptadecanoyl-CoA → Coenzyme A + 1,2-dianteisoheptadecanoyl-sn-glycerol 3-phosphate (14-methyl-hexadecanoyl, anteiso-C17) | cytosol | 2.3.1.51 | SWU_RS16525 | -
DASYNAI17: anteisoheptadecanoyl-phosphatidate cytidylyltransferase | CTP + proton + 1,2-dianteisoheptadecanoyl-sn-glycerol 3-phosphate (14-methyl-hexadecanoyl, anteiso-C17) → CDP-1,2-dianteisoheptadecanoylglycerol (14-methyl-hexadecanoyl, anteiso-C17) + Diphosphate | cytosol | 2.7.7.41 | SWU_RS14285 | -
PGSAAI17: anteisoheptadecanoyl-CDPdiacylglycerolsn-glycerol-3-phosphate 3-phosphatidyltransferase | CDP-1,2-dianteisoheptadecanoylglycerol (14-methyl-hexadecanoyl, anteiso-C17) + Glycerol 3-phosphate → CMP + proton + Phosphatidylglycerophosphate (14-methyl-hexadecanoyl, anteiso-C17) | cytosol | 2.7.8.5 | SWU_RS14395 | -
PGPPAI17: anteisoheptadecanoyl-Phosphatidylglycerophosphate phosphohydrolase | Water + Phosphatidylglycerophosphate (14-methyl-hexadecanoyl, anteiso-C17) → Phosphatidylglycerol (14-methyl-hexadecanoyl, anteiso-C17) + hydrogenphosphate | cytosol | 3.1.3.27 | - | -
PSSAAI17: anteisoheptadecanoyl-CDPdiacylglycerol-serine O-phosphatidyltransferase | CDP-1,2-dianteisoheptadecanoylglycerol (14-methyl-hexadecanoyl, anteiso-C17) + L-serine → CMP + proton + Phosphatidylserine (14-methyl-hexadecanoyl, anteiso-C17) | cytosol | 2.7.8.8 | - | -
PSDAI17: anteisoheptadecanoyl-phosphatidylserine decarboxylase | proton + Phosphatidylserine (14-methyl-hexadecanoyl, anteiso-C17) → Carbon dioxide + Phosphatidylethanolamine (14-methyl-hexadecanoyl, anteiso-C17) | cytosol | 4.1.1.65 | - | -
PAAI17P: anteisoheptadecanoyl-phosphatidic acid phosphatase | Water + 1,2-dianteisoheptadecanoyl-sn-glycerol 3-phosphate (14-methyl-hexadecanoyl, anteiso-C17) → 1,2-Dianteisoheptadecanoyl-sn-glycerol + hydrogenphosphate | cytosol | 3.1.3.4 | - | -
AIHDUDPMG: anteisoheptadecanoyl-UDP-glucosyltransferase (monoglucosyl) | 1,2-Dianteisoheptadecanoyl-sn-glycerol + UDPglucose ⇌ proton + Monoglucosyl-1,2 dianteisoheptadecanoylglycerol + UDP | cytosol | - | SWU_RS13075 | -
AIHDUPDG: anteisoheptadecanoyl-UDP-glucosyltransferase (diglucosyl) | Monoglucosyl-1,2 dianteisoheptadecanoylglycerol + UDPglucose ⇌ Diglucosyl-1,2 dianteisoheptadecanoylglycerol + proton + UDP | cytosol | - | SWU_RS13075 | -
IAHDGK: anteisoheptadecanoyl-Diacylglycerol kinase | 1,2-Dianteisoheptadecanoyl-sn-glycerol + ATP → ADP + proton + 1,2-dianteisoheptadecanoyl-sn-glycerol 3-phosphate (14-methyl-hexadecanoyl, anteiso-C17) | cytosol | 2.7.1.107 | SWU_RS15785 | -
G3PATI14: isotetradecanoyl-glycerol-3-phosphate O-acyltransferase | Glycerol 3-phosphate + proton + fa1coa,Iso-C14:0 CoA Isotetradecanoyl-CoA → 1-isotetradecanoyl-sn-glycerol 3-phosphate (12-methyl-tridecanoyl, iso-C14) + Coenzyme A | cytosol | 2.3.1.15 | SWU_RS14120 and SWU_RS14745 | -
ACOAAGPATI14: isotetradecanoyl-1-acylglycerol-3-phosphate O-acyltransferase | 1-isotetradecanoyl-sn-glycerol 3-phosphate (12-methyl-tridecanoyl, iso-C14) + fa1coa,Iso-C14:0 CoA Isotetradecanoyl-CoA → Coenzyme A + proton + 1,2-diisotetradecanoyl-sn-glycerol 3-phosphate (12-methyl-tridecanoyl, iso-C14) | cytosol | 2.3.1.51 | SWU_RS16525 | -
DASYNI14: isotetradecanoyl-phosphatidate cytidylyltransferase | CTP + proton + 1,2-diisotetradecanoyl-sn-glycerol 3-phosphate (12-methyl-tridecanoyl, iso-C14) → CDP-1,2-diisotetradecanoylglycerol (12-methyl-tridecanoyl, iso-C14) + Diphosphate | cytosol | 2.7.7.41 | SWU_RS14285 | -